1196179.3 (emmamglass/PATHGENN): Pyrimidine metabolism
Organism: Listeria monocytogenes serotype 1/2a str. 99-6370
64 reactions and 55 genes.
The model file names no subsystems; reactions are grouped by the subsystem or pathway that their identifiers have in BiGG, VMH, KEGG or MetaCyc, so a group may be only a fragment of its pathway.
Identifiers like lmo:lmo1835 are KEGG genes, often of other species, which seem to stand in for this genome's matching genes.

1. CARBPSYN-RXN, EC 6.3.5.5
   L-Glutamine + H2CO3 + H2O + 2 ATP => L-Glutamate + Carbamoylphosphate + 2 ADP + Phosphate + 2 H+  (cytosol)
   Genes: lmo:lmo1835 or lmo:lmo1836 or haxi:HAALTHF_04080n

2. ASPCARBTRANS-RXN, EC 2.1.3.2
   L-Aspartate + Carbamoylphosphate => Phosphate + H+ + N-Carbamoyl-L-aspartate  (cytosol)
   Genes: lmn:LM5578_2040 or smag:AN936_04810

3. Dihydroorotase, EC 3.5.2.3
   N-Carbamoyl-L-aspartate + H+ <=> S-Dihydroorotate + H2O  (cytosol)
   Genes: lmn:LM5578_2039

4. (S)-Dihydroorotate:Nad+ Oxidoreductase, EC 1.3.1.14, 1.3.3.2
   NAD + S-Dihydroorotate <=> Orotate + NADH + H+  (cytosol)
   Genes: trl:A3L10_06880 or lmo:lmo1833 or tsu:Tresu_2513

5. OPRT, EC 2.4.2.10
   PPi + H+ + Orotidylic acid <=> PRPP + Orotate  (cytosol)
   Genes: lmn:LM5578_2033

6. UMP diphosphorylase, EC 2.4.2.9
   Uracil + PRPP => PPi + H+ + UMP  (cytosol)
   Genes: lmo:lmo1840 or lmo:lmo2538

7. Ump Kinase, EC 2.7.4.14, 2.7.4.22, 2.7.4.4
   ATP + H+ + UMP <=> ADP + UDP  (cytosol)
   Genes: lmo:lmo1313 or lmo:lmo1939

8. Rxnqt-4150, EC 3.1.3.5
   H2O + UMP => Phosphate + Uridine  (cytosol)
   Genes: pbut:DTO10_09525 or lmr:LMR479A_0138 or pdh:B9T62_01610 or bih:BIP78_1623

9. Cytidine Deaminase, EC 3.5.4.5
   Cytidine + H2O + H+ <=> Uridine + NH3  (cytosol)
   Genes: sagp:V193_04415 or lmo:lmo1463

10. Uridine:Phosphate Alpha-D-Ribosyltransferase, EC 2.4.2.2, 2.4.2.3
   Phosphate + Uridine <=> Uracil + Ribose 1-phosphate  (cytosol)
   Genes: lmn:LM5578_2195

11. 5-ribosyluracil 5-phosphate synthetase, EC 3.2.-.-, 4.2.1.70
   Uracil + ribose-5-phosphate <=> H2O + Pseudouridine 5'-phosphate  (cytosol)
   Genes: lmo:lmo2340

12. ATP:pseudouridine 5'-phosphotransferase, EC 2.7.1.83
   Pseudouridine + ATP <=> Pseudouridine 5'-phosphate + ADP + H+  (cytosol)
   Genes: lmh:LMHCC_0265

13. deoxyuridine:orthophosphate 2-deoxy-D-ribosyltransferase, EC 2.4.2.1, 2.4.2.23, 2.4.2.3
   Phosphate + Deoxyuridine <=> Uracil + deoxyribose-1-phosphate  (cytosol)
   Genes: lmn:LM5578_2195 or lmo:lmo1856 or lmn:LM5578_2154

14. Thymidine:Phosphate Deoxy-Alpha-D-Ribosyltransferase, EC 2.4.2.2, 2.4.2.4
   Thymidine + Phosphate <=> deoxyribose-1-phosphate + Thymine  (cytosol)
   Genes: lmn:LM5578_2195

15. 5-Methylcytosine aminohydrolase, EC 3.5.4.1
   5-Methylcytosine + H2O + H+ <=> Thymine + NH3  (cytosol)
   Genes: sfa:Sfla_2548

16. Cytidine:orthophosphate alpha-D-ribosyltransferase, EC 2.4.2.2
   Cytosine + Ribose 1-phosphate => Phosphate + Cytidine  (cytosol)
   Genes: lmn:LM5578_2195

17. dCTP:cytidine 5'-phosphotransferase, EC 2.7.1.48
   dCTP + Cytidine <=> CMP + H+ + dCDP  (cytosol)
   Genes: lmo:lmo1497

18. dCDP nucleotidohydrolase, EC 3.6.1.12, 3.6.1.6
   dCDP + H2O => dCMP + Phosphate + 2 H+  (cytosol)
   Genes: tgr:Tgr7_0591

19. 5'-Nucleotidase (Dcmp), EC 3.1.3.-, 3.1.3.5
   H2O + dCMP => Phosphate + Deoxycytidine  (cytosol)
   Genes: prq:CYG50_02685 or pbut:DTO10_09525 or lmr:LMR479A_0138 or pdh:B9T62_01610 or bih:BIP78_1623

20. Deoxycytidine aminohydrolase, EC 3.5.4.14, 3.5.4.5
   Deoxycytidine + H2O + H+ <=> Deoxyuridine + NH3  (cytosol)
   Genes: sagp:V193_04415 or lmo:lmo1463

21. ATP:deoxyuridine 5'-phosphotransferase, EC 2.7.1.21
   ATP + Deoxyuridine <=> ADP + H+ + dUMP  (cytosol)
   Genes: lmn:LM5578_2739

22. 5,10-Methylenetetrahydrofolate:dUMP C-methyltransferase, EC 2.1.1.45
   5-10-Methylenetetrahydrofolate + dUMP => dTMP + Dihydrofolate  (cytosol)
   Genes: lmn:LM5578_2076

23. 5'-nucleotidase (dTMP), EC 3.1.3.35, 3.1.3.5
   H2O + dTMP => Phosphate + Thymidine  (cytosol)
   Genes: prq:CYG50_02685 or pbut:DTO10_09525 or lmr:LMR479A_0138 or pdh:B9T62_01610 or bih:BIP78_1623

24. ATP:thymidine 5'-phosphotransferase, EC 2.7.1.21
   Thymidine + ATP <=> dTMP + ADP + H+  (cytosol)
   Genes: lmn:LM5578_2739

25. Thymidylate Kinase, EC 2.7.4.12, 2.7.4.13, 2.7.4.9
   ATP + H+ + dTMP <=> ADP + dTDP  (cytosol)
   Genes: lmo:lmo2693

26. Dtdp Phosphotransferase, EC 2.7.4.6
   dTDP + ATP <=> TTP + ADP  (cytosol)
   Genes: lmo:lmo1929

27. dTTP:cytidine 5'-phosphotransferase, EC 2.7.1.48
   TTP + Cytidine <=> CMP + H+ + dTDP  (cytosol)
   Genes: lmo:lmo1497

28. dTTP:uridine 5'-phosphotransferase, EC 2.7.1.48
   Uridine + TTP <=> H+ + UMP + dTDP  (cytosol)
   Genes: lmo:lmo1497

29. ITP:uridine 5'-phosphotransferase, EC 2.7.1.48
   ITP + Uridine <=> H+ + IDP + UMP  (cytosol)
   Genes: lmo:lmo1497

30. ITP:cytidine 5'-phosphotransferase, EC 2.7.1.48
   ITP + Cytidine <=> CMP + H+ + IDP  (cytosol)
   Genes: lmo:lmo1497

31. dUTP:uridine 5'-phosphotransferase, EC 2.7.1.48
   Uridine + dUTP <=> H+ + UMP + dUDP  (cytosol)
   Genes: lmo:lmo1497

32. dGTP:uridine 5'-phosphotransferase, EC 2.7.1.48
   dGTP + Uridine <=> H+ + UMP + dGDP  (cytosol)
   Genes: lmo:lmo1497

33. GTP:uridine 5'-phosphotransferase, EC 2.7.1.48
   GTP + Uridine <=> GDP + H+ + UMP  (cytosol)
   Genes: lmo:lmo1497

34. UTP:uridine 5'-phosphotransferase, EC 2.7.1.48
   UTP + Uridine <=> UDP + H+ + UMP  (cytosol)
   Genes: lmo:lmo1497

35. dCTP:uridine 5'-phosphotransferase, EC 2.7.1.48
   Uridine + dCTP <=> H+ + UMP + dCDP  (cytosol)
   Genes: lmo:lmo1497

36. ATP:uridine 5'-phosphotransferase, EC 2.7.1.48
   ATP + Uridine <=> ADP + H+ + UMP  (cytosol)
   Genes: lmo:lmo1497

37. dATP:uridine 5'-phosphotransferase, EC 2.7.1.48
   dATP + Uridine <=> H+ + UMP + dADP  (cytosol)
   Genes: lmo:lmo1497

38. dATP:cytidine 5'-phosphotransferase, EC 2.7.1.48
   dATP + Cytidine <=> CMP + H+ + dADP  (cytosol)
   Genes: lmo:lmo1497

39. 2'-Deoxycytidine diphosphate:oxidized-thioredoxin 2'-oxidoreductase, EC 1.17.4.1
   CDP + trdrd <=> H2O + dCDP + trdox  (cytosol)
   Genes: naa:Nps_03390 or lmo:lmo2154 or lmo:lmo2155

40. Dcdp Phosphotransferase, EC 2.7.4.6
   ATP + dCDP <=> ADP + dCTP  (cytosol)
   Genes: lmo:lmo1929

41. dCTP nucleotidohydrolase, EC 3.6.1.12, 3.6.1.65, 3.6.1.9
   dCTP + H2O => PPi + 2 H+ + dCMP  (cytosol)
   Genes: tgr:Tgr7_0591

42. Cytidylate Kinase, EC 2.7.4.14, 2.7.4.25
   ATP + H+ + dCMP <=> ADP + dCDP  (cytosol)
   Genes: lmo:lmo1939

43. Dcmp Aminohydrolase, EC 3.5.4.12
   H2O + H+ + dCMP <=> NH3 + dUMP  (cytosol)
   Genes: lmn:LM5578_1625

44. 5'-Nucleotidase (Dump), EC 3.1.3.5
   H2O + dUMP => Phosphate + Deoxyuridine  (cytosol)
   Genes: prq:CYG50_02685 or pbut:DTO10_09525 or lmr:LMR479A_0138 or pdh:B9T62_01610 or bih:BIP78_1623

45. ATP:dUMP phosphotransferase, EC 2.7.4.4, 2.7.4.9
   ATP + H+ + dUMP <=> ADP + dUDP  (cytosol)
   Genes: lmo:lmo2693

46. 2'-Deoxyuridine 5'-diphosphate:oxidized-thioredoxin, EC 1.17.4.1
   UDP + trdrd <=> dUDP + H2O + trdox  (cytosol)
   Genes: naa:Nps_03390 or lmo:lmo2154 or lmo:lmo2155

47. Dudp Phosphotransferase, EC 2.7.4.6
   ATP + dUDP <=> ADP + dUTP  (cytosol)
   Genes: lmo:lmo1929

48. Dutp Pyrophosphatase, EC 3.6.1.19, 3.6.1.23
   dUTP + H2O => dUMP + PPi + 2 H+  (cytosol)
   Genes: lmn:LM5578_1312 or lmn:LM5578_1838 or gct:GC56T3_0826 or ntr:B0W44_04475

49. dUTP:cytidine 5'-phosphotransferase, EC 2.7.1.48
   dUTP + Cytidine <=> CMP + H+ + dUDP  (cytosol)
   Genes: lmo:lmo1497

50. Thioredoxin Reductase (Nadph), EC 1.6.4.5, 1.8.1.9
   trdox + NADPH + H+ <=> trdrd + NADP  (cytosol)
   Genes: rop:ROP_71870 or hcv:FTV88_2844 or git:C6V83_10585 or cte:CT1512 or chg:AXF12_10775 or mvq:MYVA_2637 or lmo:lmo2478 or elm:ELI_0642 or tfa:BW733_11380

51. dGTP:cytidine 5'-phosphotransferase, EC 2.7.1.48
   dGTP + Cytidine <=> CMP + H+ + dGDP  (cytosol)
   Genes: lmo:lmo1497

52. UTP:cytidine 5'-phosphotransferase, EC 2.7.1.48
   UTP + Cytidine <=> UDP + CMP + H+  (cytosol)
   Genes: lmo:lmo1497

53. ATP:cytidine 5'-phosphotransferase, EC 2.7.1.-, 2.7.1.213, 2.7.1.48
   ATP + Cytidine <=> ADP + CMP + H+  (cytosol)
   Genes: lmo:lmo1497

54. GTP:cytidine 5'-phosphotransferase, EC 2.7.1.-, 2.7.1.48
   GTP + Cytidine <=> GDP + CMP + H+  (cytosol)
   Genes: lmo:lmo1497

55. ODCase, EC 4.1.1.23
   Orotidylic acid + H+ => CO2 + UMP  (cytosol)
   Genes: lmo:lmo1832

56. 3-Hydroxypropionate:Nadp+ Oxidoreductase, EC 1.1.1.-, 1.1.1.298
   Hydracrylic acid + NADP <=> 3-Oxopropanoate + NADPH + H+  (cytosol)
   Genes: lok:Loa_02425 or kpd:CW740_11320

57. ATP:UDP phosphotransferase, EC 2.7.4.6
   ATP + UDP <=> ADP + UTP  (cytosol)
   Genes: lmo:lmo1929

58. CTP synthase, EC 6.3.4.2
   H2O + ATP + L-Glutamine + UTP => CTP + ADP + Phosphate + L-Glutamate + 2 H+  (cytosol)
   Genes: hhm:BN341_18130 or lmo:lmo2559

59. ATP:CDP phosphotransferase, EC 2.7.4.6
   ATP + CDP <=> ADP + CTP  (cytosol)
   Genes: lmo:lmo1929

60. Utp:Ammonia Ligase (Adp-Forming), EC 6.3.4.2
   ATP + NH3 + UTP => ADP + Phosphate + CTP + 2 H+  (cytosol)
   Genes: hhm:BN341_18130 or lmo:lmo2559

61. Atp:2'-Deoxy-5-Hydroxymethylcytidine-5'-Diphosphate Phosphotransferase, EC 2.7.4.6
   2'-Deoxy-5-hydroxymethylcytidine-5'-diphosphate + ATP <=> 2'-Deoxy-5-hydroxymethylcytidine-5'-triphosphate + ADP  (cytosol)
   Genes: lmo:lmo1929

62. Cytidylate Kinase, EC 2.7.4.14, 2.7.4.25
   ATP + CMP + H+ <=> ADP + CDP  (cytosol)
   Genes: lmo:lmo1939

63. Cytosine aminohydrolase, EC 3.5.4.1
   H2O + H+ + Cytosine => NH3 + Uracil  (cytosol)
   Genes: sfa:Sfla_2548

64. Cytidine-5'-Monophosphate Phosphohydrolase, EC 3.1.3.5, 3.1.3.91
   H2O + CMP => Phosphate + Cytidine  (cytosol)
   Genes: pbut:DTO10_09525 or lmr:LMR479A_0138 or pdh:B9T62_01610 or bih:BIP78_1623

Genes: lmo:lmo1835, lmo:lmo1836, haxi:HAALTHF_04080n, lmn:LM5578_1312, lmn:LM5578_1838, gct:GC56T3_0826, ntr:B0W44_04475, rop:ROP_71870, hcv:FTV88_2844, git:C6V83_10585, cte:CT1512, chg:AXF12_10775, mvq:MYVA_2637, lmo:lmo2478, elm:ELI_0642, tfa:BW733_11380, tgr:Tgr7_0591, lmn:LM5578_2039, sagp:V193_04415, lmo:lmo1463, lmn:LM5578_2076, lmh:LMHCC_0265, lmo:lmo1840, lmo:lmo2538, lmo:lmo2340, lmn:LM5578_2195, lmo:lmo1856, lmn:LM5578_2154, lmo:lmo1832, lok:Loa_02425, kpd:CW740_11320, naa:Nps_03390, lmo:lmo2154, lmo:lmo2155, trl:A3L10_06880, lmo:lmo1833, tsu:Tresu_2513, hhm:BN341_18130, lmo:lmo2559, prq:CYG50_02685, pbut:DTO10_09525, lmr:LMR479A_0138, pdh:B9T62_01610, bih:BIP78_1623, lmo:lmo1929, lmo:lmo1313, lmo:lmo1939, lmn:LM5578_2739, lmn:LM5578_2040, smag:AN936_04810, sfa:Sfla_2548, lmo:lmo1497, lmo:lmo2693, lmn:LM5578_2033, lmn:LM5578_1625